One subsystem of AGORA2 Escherichia coli FDA517, a genome-scale metabolic model of Escherichia coli FDA517, version 2.01: 15 reactions and 21 genes.

1. 2-dehydro-3-deoxy-6-phosphogalactonate aldolase, EC 4.1.2.21
   2-Dehydro-3-deoxy-D-galactonate 6-phosphate <=> Glyceraldehyde 3-phosphate + Pyruvate  (cytosol)
   Genes: ECFDA517_RS22170

2. Tagatose-bisphosphate aldolase, EC 4.1.2.40
   D-Tagatose 1,6-biphosphate <=> Dihydroxyacetone phosphate + Glyceraldehyde 3-phosphate  (cytosol)
   Genes: ECFDA517_RS22575

3. galactose-6-phosphate isomerase, EC 5.3.1.26
   6-Phospho-D-galactose <=> D-Tagatose 6-phosphate  (cytosol)
   Genes: ECFDA517_RS01225 or WP_000151715.1

4. Galactitol-1-phosphate dehydrogenase, EC 1.1.1.251
   Galactitol 1-phosphate + Nicotinamide adenine dinucleotide <=> proton + Nicotinamide adenine dinucleotide - reduced + D-Tagatose 6-phosphate  (cytosol)
   Genes: (WP_000844219.1 or ECFDA517_RS16555) or (WP_000844219.1 or ECFDA517_RS16555)

5. galactitol-1-phosphate:NAD+ oxidoreductase
   Galactitol 1-phosphate + Nicotinamide adenine dinucleotide <=> L-Tagatose 6-phosphate + Nicotinamide adenine dinucleotide - reduced  (cytosol)
   Genes: WP_000844219.1 or ECFDA517_RS16555

6. 3-Ketolactose galactohydrolase
   3-Ketolactose + Water <=> 3-Keto-beta-D-galactose + beta D-glucose  (cytosol)
   Genes: ECFDA517_RS03300 or WP_000177948.1

7. b-galactosidase, EC 3.2.1.23
   Water + Lactose => D-Galactose + D-glucose  (cytosol)
   Genes: (ECFDA517_RS03300 or WP_000177948.1) or (WP_000177948.1 or ECFDA517_RS03300)

8. D-Galactose:NAD+ 1-oxidoreductase
   D-Galactose + proton + Nicotinamide adenine dinucleotide - reduced <=> galactitol + Nicotinamide adenine dinucleotide  (cytosol)
   Genes: WP_001186359.1

9. D-Galactose:NADP+ 1-Oxidoreductase, EC 1.1.1.21
   D-Galactose + proton + Nicotinamide adenine dinucleotide phosphate - reduced <=> galactitol + Nicotinamide adenine dinucleotide phosphate  (cytosol)
   Genes: WP_001186359.1

10. Galactokinase, EC 2.7.1.6
   ATP + D-Galactose => ADP + D-galactopyranose 1-phosphate + proton  (cytosol)
   Genes: WP_000053415.1 or ECFDA517_RS05405

11. Galactose-1-Phosphate Uridylyltransferase, EC 2.7.7.10, 2.7.7.64
   D-galactopyranose 1-phosphate + proton + UTP <=> Diphosphate + UDP-D-galactose(2-)  (cytosol)
   Genes: ECFDA517_RS05410 or WP_000191541.1

12. UDPglucose 4-Epimerase, EC 5.1.3.2
   UDPglucose <=> UDP-D-galactose(2-)  (cytosol)
   Genes: WP_001265443.1 or ECFDA517_RS16105 or ECFDA517_RS05415

13. UDPglucose-Hexose-1-Phosphate Uridylyltransferase, EC 2.7.7.12
   D-galactopyranose 1-phosphate + UDPglucose <=> D-Glucose 1-phosphate + UDP-D-galactose(2-)  (cytosol)

14. UTP-Glucose-1-Phosphate Uridylyltransferase, EC 2.7.7.9
   D-Glucose 1-phosphate + proton + UTP <=> Diphosphate + UDPglucose  (cytosol)
   Genes: WP_000183060.1 or ECFDA517_RS10310 or ECFDA517_RS16100 or WP_000718995.1

15. 1,4-Lactone hydroxyacylhydrolase
   1,4-Lactone + Water <=> 4-Hydroxyacid + proton  (cytosol)
   Genes: WP_000635546.1

Genes: ECFDA517_RS22170, WP_001186359.1, ECFDA517_RS01225, WP_000151715.1, WP_000053415.1, ECFDA517_RS05405, ECFDA517_RS05410, WP_000191541.1, WP_000183060.1, ECFDA517_RS10310, ECFDA517_RS16100, WP_000718995.1, WP_000844219.1, ECFDA517_RS16555, ECFDA517_RS03300, WP_000177948.1, WP_000635546.1, ECFDA517_RS22575, WP_001265443.1, ECFDA517_RS16105, ECFDA517_RS05415

Subsystem: Galactose metabolism